Lactobacillus fermentum strain 47-7 (Tjmoutinho/Lactobacillus): Taurine and hypotaurine metabolism
Organism: Limosilactobacillus fermentum
3 reactions and 3 genes.
The model file names no subsystems; reactions are grouped by the subsystem or pathway that their identifiers have in BiGG, VMH, KEGG or MetaCyc, so a group may be only a fragment of its pathway.

- ATP + Acetate <-> ADP + Acetylphosphate in the cytosol. ATP:acetate phosphotransferase (EC 2.7.2.1, 2.7.2.15), encoded by 1613__SBML_DOTqSBML_DOT__peg_._556.
- Phosphate + Acetyl-CoA <-> CoA + Acetylphosphate in the cytosol. acetyl-CoA:phosphate acetyltransferase (EC 2.3.1.8), encoded by 1613__SBML_DOTqSBML_DOT__peg_._393.
- L-Arginine + Taurine <-> Ornithine + Taurocyamine in the cytosol. L-arginine:taurine amidinotransferase (EC 2.1.4.1), encoded by 1613__SBML_DOTqSBML_DOT__peg_._1854.

Genes: 1613__SBML_DOTqSBML_DOT__peg_._556, 1613__SBML_DOTqSBML_DOT__peg_._1854, 1613__SBML_DOTqSBML_DOT__peg_._393